One subsystem of AGORA2 Escherichia coli MS 185 1, a genome-scale metabolic model of Escherichia coli MS 185 1, version 2.01: 13 reactions and 14 genes.

reaction | equation | compartment | EC | gene rule | PMID
adenylsuccinate lyase | N6-(1,2-Dicarboxyethyl)-AMP ⇌ AMP + Fumarate | cytosol | 4.3.2.2 | (WP_000423623.1 or HMPREF9549_RS01445) or (HMPREF9549_RS01445 or WP_000423623.1) | -
adenylosuccinate lyase | (S)-2-[5-Amino-1-(5-phospho-D-ribosyl)imidazole-4-carboxamido]succinate ⇌ 5-Amino-1-(5-Phospho-D-ribosyl)imidazole-4-carboxamide + Fumarate | cytosol | 4.3.2.2 | (WP_000423623.1 or HMPREF9549_RS01445) or (WP_000423623.1 or HMPREF9549_RS01445) | -
Phosphoribosylaminoimidazolecarboxamide Formyltransferase | 10-Formyltetrahydrofolate + 5-Amino-1-(5-Phospho-D-ribosyl)imidazole-4-carboxamide ⇌ 5-Formamido-1-(5-phospho-D-ribosyl)imidazole-4-carboxamide + 5,6,7,8-Tetrahydrofolate | cytosol | 2.1.2.3 | 749546.3.1688_12.peg | -
IMP Cyclohydrolase | H2O + IMP ⇌ 5-Formamido-1-(5-phospho-D-ribosyl)imidazole-4-carboxamide | cytosol | 2.1.2.3, 3.5.4.10 | 749546.3.1688_12.peg | -
Glutamine Phosphoribosyldiphosphate Amidotransferase | L-glutamine + H2O + 5-Phospho-alpha-D-ribose 1-diphosphate → L-glutamate + Diphosphate + 5-Phospho-beta-D-ribosylamine | cytosol | 2.4.2.14 | 749546.3.2746.peg | -
phosphoribosylglycinamide synthetase | ATP + Glycine + 5-Phospho-beta-D-ribosylamine → ADP + N1-(5-Phospho-D-ribosyl)glycinamide + H+ + phosphate | cytosol | 6.3.4.13 | 749546.3.1687.peg | -
phosphoribosylglycinamide formyltransferase, irreversible | 10-Formyltetrahydrofolate + N1-(5-Phospho-D-ribosyl)glycinamide → N2-Formyl-N1-(5-phospho-D-ribosyl)glycinamide + H+ + 5,6,7,8-Tetrahydrofolate | cytosol | 2.1.2.2 | 749546.3.480_3.peg | -
Phosphoribosylformylglycinamidine Synthase | ATP + N2-Formyl-N1-(5-phospho-D-ribosyl)glycinamide + L-glutamine + H2O → ADP + 2-(Formamido)-N1-(5-phospho-D-ribosyl)acetamidine + L-glutamate + H+ + phosphate | cytosol | 6.3.5.3 | 749546.3.1176_5_6.peg or 749546.3.1176_5_6.peg | -
phosphoribosylaminoimidazole synthase | ATP + 2-(Formamido)-N1-(5-phospho-D-ribosyl)acetamidine → ADP + 5-amino-1-(5-phospho-D-ribosyl)imidazole + 2 H+ + phosphate | cytosol | 6.3.3.1 | 749546.3.479_8.peg | -
Phosphoribosylaminoimidazole carboxylase | 5-amino-1-(5-phospho-D-ribosyl)imidazole + ATP + Bicarbonate → 5-amino-1-(5-phospho-D-ribosyl)imidazole-4-carboxylate + ADP + H+ + phosphate | cytosol | 4.1.1.21 | 749546.3.3635_9.peg or 749546.3.3636_22.peg | -
phosphoribosylaminoimidazolesuccinocarboxamide synthase | 5-amino-1-(5-phospho-D-ribosyl)imidazole-4-carboxylate + L-aspartate + ATP → (S)-2-[5-Amino-1-(5-phospho-D-ribosyl)imidazole-4-carboxamido]succinate + ADP + H+ + phosphate | cytosol | 6.3.2.6 | 749546.3.466_10.peg | -
GAR transformylase-T | ATP + Formate + N1-(5-Phospho-D-ribosyl)glycinamide → ADP + N2-Formyl-N1-(5-phospho-D-ribosyl)glycinamide + H+ + phosphate | cytosol | 2.1.2.- | HMPREF9549_RS02565 or WP_000173466.1 | -
Insosine Kinase | ATP + Inosine → ADP + H+ + IMP | cytosol | 2.7.1.73 | HMPREF9549_RS06870 | -

Subsystem: Purine synthesis